Isoquinoline alkaloid biosynthesis in Gordonia bronchialis (strain ATCC 25592 / DSM 43247 / JCM 3198 / NCTC 10667)
Subsystem of Path2Models BMID000000140559, a genome-scale metabolic model of Gordonia bronchialis (strain ATCC 25592 / DSM 43247 / JCM 3198 / NCTC 10667). It holds 3 reactions and 6 genes.
The model assigns no subsystems; reactions are grouped by the KEGG pathway of their KEGG reaction, so a group may be only a fragment of its pathway. Arrows are two-way because the pipeline did not curate directions.

1. 4-(2-Aminoethyl)-1,2-benzenediol:oxygen oxidoreductase(deaminating)(flavin-containing), EC 1.4.3.21, 1.4.3.4, 1.4.3.6, 1.4.9.2
   H2O + dopamine + dioxygen <-> 3,4-dihydroxyphenylacetaldehyde + NH4(+) + hydrogen peroxide  (intracellular)
   Genes: Gbro_2005 or MetaCyc_GHJF_4317_MONOMER

2. L-Tyrosine:oxygen oxidoreductase (deaminating), EC 1.4.3.2
   H(+) + H2O + dioxygen + L-tyrosine zwitterion <-> H(+) + NH4(+) + 3-(4-hydroxyphenyl)pyruvate + hydrogen peroxide  (intracellular)
   Genes: Gbro_0302 or Gbro_1329 or Gbro_2959 or Gbro_3097

3. L-tyrosine:2-oxoglutarate aminotransferase, EC 2.6.1.1, 2.6.1.5, 2.6.1.57, 2.6.1.9
   2-oxoglutarate + L-tyrosine zwitterion <-> 3-(4-hydroxyphenyl)pyruvate + L-glutamate  (intracellular)
   Genes: Gbro_0302 or Gbro_1329 or Gbro_2959 or Gbro_3097

Genes: Gbro_2005, MetaCyc_GHJF_4317_MONOMER, Gbro_0302, Gbro_1329, Gbro_2959, Gbro_3097